One subsystem of Model Exported from COBRA Toolbox (hongzhonglu/yeast_GEM_multi_omics_analysis), a genome-scale metabolic model of Saccharomyces cerevisiae S288C: 18 reactions and 9 genes.

1. 2-aceto-2-hydroxybutanoate synthase
   2-oxobutanoate + H+ + pyruvate → (S)-2-acetyl-2-hydroxybutanoate + CO2  (cytoplasm)
   Genes: (ILV6 [YCL009C] and ILV2 [YMR108W]) or ILV2 [YMR108W]

2. ketol-acid reductoisomerase (2-aceto-2-hydroxybutanoate)
   (S)-2-acetyl-2-hydroxybutanoate + H+ + NADPH → (2R,3R)-2,3-dihydroxy-3-methylpentanoate + NADP(+)  (cytoplasm)
   Genes: ILV5 [YLR355C]

3. dihydroxy-acid dehydratase (2,3-dihydroxy-3-methylpentanoate)
   (2R,3R)-2,3-dihydroxy-3-methylpentanoate → (S)-3-methyl-2-oxopentanoate + H2O  (cytoplasm)
   Genes: ILV3 [YJR016C]

4. isoleucine transaminase
   2-oxoglutarate + L-isoleucine ⇌ (S)-3-methyl-2-oxopentanoate + L-glutamate  (cytoplasm)
   Genes: BAT1 [YHR208W]

5. leucine transaminase
   2-oxoglutarate + L-leucine ⇌ 4-methyl-2-oxopentanoate + L-glutamate  (cytoplasm)
   Genes: BAT1 [YHR208W]

6. valine transaminase, mitochondiral
   2-oxoglutarate + L-valine ⇌ 3-methyl-2-oxobutanoate + L-glutamate  (cytoplasm)
   Genes: BAT1 [YHR208W]

7. 2-isopropylmalate synthase
   3-methyl-2-oxobutanoate + acetyl-CoA + H2O → 2-isopropylmalate + CoA + H+  (cytoplasm)
   Genes: LEU4 [YNL104C]

8. 2-oxo-4-methyl-3-carboxypentanoate decarboxylation
   (2S)-2-isopropyl-3-oxosuccinate + H+ → 4-methyl-2-oxopentanoate + CO2  (cytoplasm)

9. 3-isopropylmalate dehydratase
   (2R,3S)-3-isopropylmalate ⇌ 2-isopropylmaleic acid + H2O  (cytoplasm)
   Genes: LEU1 [YGL009C]

10. 2-isopropylmalate hydratase
   2-isopropylmaleic acid + H2O ⇌ 2-isopropylmalate  (cytoplasm)
   Genes: LEU1 [YGL009C]

11. 3-isopropylmalate dehydrogenase
   (2R,3S)-3-isopropylmalate + NAD → (2S)-2-isopropyl-3-oxosuccinate + H+ + NADH  (cytoplasm)
   Genes: LEU2 [YCL018W]

12. 2-oxo-4-methyl-3-carboxypentanoate decarboxylation
   (2S)-2-isopropyl-3-oxosuccinate + H+ → 4-methyl-2-oxopentanoate + CO2  (cytoplasm)

13. leucine transaminase
   2-oxoglutarate + L-leucine ⇌ 4-methyl-2-oxopentanoate + L-glutamate  (cytoplasm)
   Genes: BAT2 [YJR148W]

14. isoleucine transaminase
   2-oxoglutarate + L-isoleucine ⇌ (S)-3-methyl-2-oxopentanoate + L-glutamate  (cytoplasm)
   Genes: BAT2 [YJR148W]

15. acetolactate synthase
   H+ + 2 pyruvate → 2-acetyllactic acid + CO2  (cytoplasm)
   Genes: (ILV6 [YCL009C] and ILV2 [YMR108W]) or ILV2 [YMR108W]

16. acetohydroxy acid isomeroreductase
   2-acetyllactic acid + H+ + NADPH → (R)-2,3-dihydroxy-3-methylbutanoate + NADP(+)  (cytoplasm)
   Genes: ILV5 [YLR355C]

17. dihydroxy-acid dehydratase (2,3-dihydroxy-3-methylbutanoate)
   (R)-2,3-dihydroxy-3-methylbutanoate → 3-methyl-2-oxobutanoate + H2O  (cytoplasm)
   Genes: ILV3 [YJR016C]

18. (2R,3S)-3-methylmalate:NAD+ oxidoreductase
   NAD + (2R,3S)-3-methylmalate → 2-oxobutanoate + CO2 + NADH  (cytoplasm)
   Note: metabolites observed in metabolomics data (PR #156)

Subsystem: Valine, leucine and isoleucine metabolism